One subsystem of 568813.3 (emmamglass/PATHGENN), a genome-scale metabolic model of Streptococcus suis SC84: 3 reactions and 3 genes.
The model file names no subsystems; reactions are grouped by the subsystem or pathway that their identifiers have in BiGG, VMH, KEGG or MetaCyc, so a group may be only a fragment of its pathway.
The model names genes by KEGG entries, such as bpo:BP951000_0642. These are probably homologs, not this organism's own genes.

1. LpxC deacetylase, EC 3.5.1.108
   UDP-3-O-(beta-hydroxymyristoyl)-N-acetylglucosamine + H2O <=> UDP-3-O-(beta-hydroxymyristoyl)-D-glucosamine + Acetate  (cytosol)
   Genes: bpo:BP951000_0642

2. Udp-2,3-Bis(3-Hydroxytetradecanoyl)Glucosamine:2,3-Bis-(3-Hydroxytetradecanoyl)-Alpha-D-Glucosaminyl-1-Phosphate 2,3-Bis(3-Hydroxytetradecanoyl)-Glucosaminyltransferase, EC 2.4.1.182
   UDP-2,3-bis(3-hydroxytetradecanoyl)glucosamine + Lipid X <=> Lipid A disaccharide + UDP  (cytosol)
   Genes: bacc:BRDCF_p905

3. CTP:3-deoxy-D-manno-octulosonate cytidylyltransferase, EC 2.7.7.38
   KDO + CTP => CMP-KDO + PPi + H+  (cytosol)
   Genes: lyj:FKV23_08795

Subsystem: Lipopolysaccharide biosynthesis